One subsystem of blankName (saracardoso/Metabolic_Models), a genome-scale metabolic model of Homo sapiens: 73 reactions and 92 genes.

1. MAR01644, EC 4.2.1.107
   3alpha,7alpha,12alpha-trihydroxy-5beta-cholest-24-enoyl-CoA + H2O → (24R,25R)3alpha,7alpha,12alpha,24-tetrahydroxy-5beta-cholestanoyl-CoA  (mitochondria)
   Genes: ACAA1 and EHHADH and HSD17B4
   Evidence: PMID 10709654

2. MAR01651, EC 1.1.1.35, 1.1.1.211
   (24R,25R)3alpha,7alpha,12alpha,24-tetrahydroxy-5beta-cholestanoyl-CoA + NAD+ ⇌ 3alpha,7alpha,12alpha-trihydroxy-5beta-24-oxocholestanoyl-CoA + H+ + NADH  (mitochondria)
   Genes: HSD17B10 and HADHA and HADH
   Evidence: PMID 10709654

3. MAR01920, EC 3.1.6.2
   cholesterol-sulfate + H2O → cholesterol + H+ + sulfate  (cytosol)
   Genes: STS
   Evidence: PMID 1606923, 10049998 Closed in the default model.

4. MAR01924
   cholesterol + STAR → cholesterol-STAR  (cytosol)
   Genes: STARD7 or STARD8 or STARD13 or STAR or STARD9 or STARD4 or STARD5 or STARD6 or STARD10
   Evidence: PMID 15897605 Closed in the default model.

5. MAR01926
   cholesterol-STAR → cholesterol + STAR  (mitochondria)
   Evidence: PMID 16973755 Closed in the default model.

6. MAR01927, EC 1.14.13.-
   cholesterol + H+ + NADPH + O2 → 22beta-hydroxycholesterol + H2O + NADP+  (mitochondria)
   Genes: COQ6 or CYP2E1 or CYP4V2
   Evidence: PMID 9578606, 3024157 Closed in the default model.

7. MAR01928, EC 1.14.15.16
   22beta-hydroxycholesterol + H+ + NADPH + O2 → 20alpha,22beta dihydroxycholesterol + H2O + NADP+  (mitochondria)
   Genes: CYP11A1
   Evidence: PMID 3024157, 9578606 Closed in the default model.

8. MAR01929, EC 1.14.15.16
   20alpha,22beta dihydroxycholesterol + H+ + NADPH + O2 → 2 H2O + isocaproic-aldehyde + NADP+ + pregnenolone  (mitochondria)
   Genes: CYP11A1
   Evidence: PMID 9578606, 3024157 Closed in the default model.

9. MAR07935, EC 1.14.15.6
   cholesterol + H+ + NADPH + 2 O2 → 2 H2O + isocaproic-aldehyde + NADP+ + pregnenolone  (mitochondria)
   Genes: CYP11A1

10. Formation of 21-hydroxypregnenolone, EC 1.14.99.10
   H+ + NADPH + O2 + pregnenolone → 21-hydroxypregnenolone + H2O + NADP+  (cytosol)
   Genes: CYP21A2 Closed in the default model.

11. Formation of 11-deoxycorticosterone, EC 1.1.1.145, 5.3.3.1
   21-hydroxypregnenolone + NAD+ → 11-deoxycorticosterone + H+ + NADH  (cytosol)
   Genes: HSD3B1 or HSD3B2 Closed in the default model.

12. MAR01948, EC 1.14.99.10
   17alpha-hydroxypregnenolone + H+ + NADPH + O2 → 17alpha,21-dihydroxypregnenolone + H2O + NADP+  (cytosol)
   Genes: CYP21A2 Closed in the default model.

13. MAR01949, EC 1.1.1.145, 5.3.3.1
   17alpha,21-dihydroxypregnenolone + NAD+ → 11-deoxycortisol + H+ + NADH  (cytosol)
   Genes: HSD3B1 or HSD3B2 Closed in the default model.

14. MAR01990, EC 1.14.99.10
   cortisol + H2O + NADP+ → 21-deoxycortisol + H+ + NADPH + O2  (cytosol)
   Genes: CYP21A2 Closed in the default model.

15. MAR01991, EC 1.14.99.9
   21-deoxycortisol + H2O + NADP+ → 11beta-hydroxyprogesterone + H+ + NADPH + O2  (cytosol)
   Genes: CYP17A1 Closed in the default model.

16. MAR01992, EC 1.14.99.10
   11beta-hydroxyprogesterone + H+ + NADPH + O2 → corticosterone + H2O + NADP+  (cytosol)
   Genes: CYP21A2

17. MAR02003, EC 1.1.1.213
   3alpha-hydroxy-5alpha-pregnan-20-one + NADP+ ⇌ 5alpha-pregnane-3,20-dione + H+ + NADPH  (cytosol)
   Genes: AKR1C2 or AKR1C1 or AKR1C3 or AKR1C4

18. MAR02002, EC 1.3.1.30
   5alpha-pregnane-3,20-dione + NADP+ ⇌ H+ + NADPH + progesterone  (cytosol)
   Genes: SRD5A3 or SRD5A1 or SRD5A2

19. MAR01993, EC 1.14.15.4
   H+ + NADPH + O2 + progesterone → 11beta-hydroxyprogesterone + H2O + NADP+  (cytosol)
   Genes: CYP11B1 or CYP11B2

20. MAR02007, EC 1.14.99.10
   H+ + NADPH + O2 + progesterone → 11-deoxycorticosterone + H2O + NADP+  (cytosol)
   Genes: CYP21A2
   Evidence: PMID 3487786, 3038528

21. MAR07976
   H+ + NADPH + progesterone → 20alpha-hydroxy-4-pregnen-3-one + NADP+  (cytosol)
   Genes: AKR1C1

22. MAR10066
   20alpha-hydroxy-4-pregnen-3-one + NAD+ → H+ + NADH + progesterone  (cytosol)
   Genes: AKR1C1
   Evidence: PMID 11013348, 6935192, 10557352, 8172618 Closed in the default model.

23. MAR02004, EC 1.1.1.50
   5alpha-pregnane-3,20-dione + H+ + NADH ⇌ allopregnanolone + NAD+  (cytosol)
   Genes: AKR1C4
   Evidence: PMID 12416991

24. MAR02005, EC 1.14.99.10
   allopregnanolone + H+ + NADH + O2 → 21-hydroxyallopregnanolone + H2O + NAD+  (cytosol)
   Genes: CYP21A2
   Evidence: PMID 12376740

25. MAR02009, EC 1.14.15.4
   11-deoxycorticosterone + H+ + NADPH + O2 → corticosterone + H2O + NADP+  (mitochondria)
   Genes: CYP11B1 or CYP11B2
   Evidence: PMID 2592361, 1741400 Closed in the default model.

26. MAR02010, EC 1.14.15.5
   corticosterone + H+ + NADPH + O2 → 18-hydroxycorticosterone + H2O + NADP+  (mitochondria)
   Genes: CYP11B2
   Evidence: PMID 2592361, 2256920 Closed in the default model.

27. MAR02011, EC 1.14.15.5
   18-hydroxycorticosterone + H+ + NADPH + O2 → aldosterone + 2 H2O + NADP+  (mitochondria)
   Genes: CYP11B2
   Evidence: PMID 2592361, 2256920 Closed in the default model.

28. MAR04766, EC 2.4.1.17
   bilirubin + 2 UDP-glucuronate → bilirubin-bisglucuronoside + 2 UDP  (endoplasmic reticulum)
   Genes: UGT2B10 or UGT2A3 or UGT2B28 or UGT3A1 or UGT2B4 or UGT1A6 or UGT3A2 or UGT2B7 or UGT2A1 or UGT2B15 or UGT2B17 or UGT2B11 or UGT1A5 or UGT1A9 or UGT1A1 or UGT1A8 or UGT1A10 or UGT1A3 or UGT1A7 or UGT1A4
   Evidence: PMID 10575553, 12920162, 16399341 Closed in the default model.

29. MAR06795, EC 1.11.1.8
   2 3,5-diiodo-L-tyrosine + H2O2 → dehydroalanine + 2 H2O + thyroxine  (cytosol)
   Genes: TPO Closed in the default model.

30. MAR06796, EC 1.11.1.8
   3,5-diiodo-L-tyrosine + 3-iodo-L-tyrosine + H2O2 → dehydroalanine + 2 H2O + triiodothyronine  (cytosol)
   Genes: TPO Closed in the default model.

31. MAR07930, EC 5.3.3.1
   NAD+ + pregnenolone → H+ + NADH + progesterone  (cytosol)
   Genes: HSD3B1 or HSD3B2 Closed in the default model.

32. MAR07934, EC 1.14.15.5
   11-deoxycorticosterone + H+ + NADPH + 2 O2 → aldosterone + 2 H2O + NADP+  (mitochondria)
   Genes: CYP11B2

33. MAR07936, EC 1.14.99.9
   17alpha-hydroxypregnenolone + H+ + NADPH + 0.5 O2 → acetaldehyde + dehydroepiandrosterone + H2O + NADP+  (endoplasmic reticulum)
   Genes: CYP17A1 Closed in the default model.

34. MAR07954, EC 5.3.3.1
   dehydroepiandrosterone + NAD+ → 4-androstene-3,17-dione + H+ + NADH  (endoplasmic reticulum)
   Genes: HSD3B1 or HSD3B2 Closed in the default model.

35. MAR07940
   4-androstene-3,17-dione + NADPH + 2 O2 → estrone + formate + 2 H2O + NADP+  (endoplasmic reticulum)
   Genes: CYP3A43 or CYP2D6 or CYP3A5 or CYP2C18 or CYP2E1 or CYP2J2 or CYP19A1 or CYP1B1 or CYP2C9 or CYP2C8 or CYP1A1 or CYP1A2 or CYP4B1 or CYP2U1 or CYP3A4 or CYP3A7 or CYP2S1 or CYP4F11 or CYP4Z1 or CYP4F12 or CYP4X1 or CYP4F8 or CYP2B6 or CYP2F1 or CYP2A13 or CYP2A7 or CYP2A6 or CYP3A7-CYP3A51P

36. MAR07962, EC 2.4.1.17
   estrone + UDP-glucuronate → estrone-glucuronide + UDP  (endoplasmic reticulum)
   Genes: UGT1A1 or UGT1A8 or UGT1A10 Closed in the default model.

37. MAR07968, EC 1.1.1.62, 1.1.1.64
   estrone + H+ + NADH → estradiol-17beta + NAD+  (endoplasmic reticulum)
   Genes: HSD17B6 or HSD17B2 or HSD17B1 or HSD17B7 or HSD17B12 or HSD17B11 or HSD17B8 Closed in the default model.

38. MAR07648, EC 2.4.1.17
   estradiol-17beta + UDP-glucuronate → estradiol-17beta 3-glucuronide + UDP  (endoplasmic reticulum)
   Genes: UGT2B10 or UGT2A3 or UGT2B28 or UGT3A1 or UGT2B4 or UGT1A6 or UGT3A2 or UGT2B7 or UGT2A1 or UGT2B15 or UGT2B17 or UGT2B11 or UGT1A5 or UGT1A9 or UGT1A1 or UGT1A8 or UGT1A10 or UGT1A3 or UGT1A7 or UGT1A4

39. ESTRr
   estradiol-17beta + H+ + NADPH + O2 → estriol + H2O + NADP+  (endoplasmic reticulum)

40. MAR07984, EC 2.4.1.17
   estriol + UDP-glucuronate → 16-glucuronide-estriol + UDP  (endoplasmic reticulum)
   Genes: UGT2B28 or UGT2B4 or UGT1A1 or UGT1A8 or UGT1A10

41. MAR02041, EC 1.1.1.62, 1.1.1.64
   estrone [endoplasmic reticulum] + H+ [cytosol] + NADPH [endoplasmic reticulum] → estradiol-17beta [endoplasmic reticulum] + NADP+ [endoplasmic reticulum]
   Genes: HSD17B6 or HSD17B2 or HSD17B1 or HSD17B7 or HSD17B12 or HSD17B11 or HSD17B8
   Evidence: PMID 19027824 Closed in the default model.

42. Testicular 17-Beta-Hydroxysteroid Dehydrogenase, EC 1.1.1.62
   estrone + H+ + NADPH → estradiol-17beta + NADP+  (endoplasmic reticulum)
   Genes: HSD17B7
   Evidence: PMID 12732193

43. MAR07955, EC 1.1.1.239
   4-androstene-3,17-dione + H+ + NADH → NAD+ + testosterone  (endoplasmic reticulum)
   Genes: HSD17B6 or HSD17B2 or HSD17B8 Closed in the default model.

44. MAR07941
   NADPH + 2 O2 + testosterone → estradiol-17beta + formate + 2 H2O + NADP+  (endoplasmic reticulum)
   Genes: CYP3A43 or CYP2D6 or CYP3A5 or CYP2C18 or CYP2E1 or CYP2J2 or CYP19A1 or CYP1B1 or CYP2C9 or CYP2C8 or CYP1A1 or CYP1A2 or CYP4B1 or CYP2U1 or CYP3A4 or CYP3A7 or CYP2S1 or CYP4F11 or CYP4Z1 or CYP4F12 or CYP4X1 or CYP4F8 or CYP2B6 or CYP2F1 or CYP2A13 or CYP2A7 or CYP2A6 or CYP3A7-CYP3A51P Closed in the default model.

45. MAR07957, EC 1.14.14.1
   H+ + NADPH + O2 + testosterone → 19-hydroxytestosterone + H2O + NADP+  (endoplasmic reticulum)
   Genes: CYP3A43 or CYP2D6 or CYP3A5 or CYP2C18 or CYP2E1 or CYP2J2 or CYP19A1 or CYP1B1 or CYP2C9 or CYP2C8 or CYP1A1 or CYP1A2 or CYP4B1 or CYP2U1 or CYP3A4 or CYP3A7 or CYP2C19 or CYP2S1 or CYP4F11 or CYP4Z1 or CYP4F12 or CYP4X1 or CYP4F8 or CYP2B6 or CYP2F1 or CYP2A13 or CYP2A7 or CYP2A6 or CYP3A7-CYP3A51P

46. MAR07958, EC 1.14.14.1
   H+ + NADPH + O2 + testosterone → 6beta-hydroxytestosterone + H2O + NADP+  (endoplasmic reticulum)
   Genes: CYP3A7 or CYP3A7-CYP3A51P Closed in the default model.

47. MAR07959, EC 2.4.1.17
   testosterone + UDP-glucuronate → testosterone glucuronide + UDP  (endoplasmic reticulum)
   Genes: UGT2B28 or UGT2B7 or UGT2B17 or UGT1A1 or UGT1A8 or UGT1A10

48. MAR07939, EC 5.3.3.1
   17alpha-hydroxypregnenolone + NAD+ → 17alpha-hydroxyprogesterone + H+ + NADH  (endoplasmic reticulum)
   Genes: HSD3B1 or HSD3B2 Closed in the default model.

49. MAR07928, EC 1.14.99.10
   17alpha-hydroxyprogesterone + H+ + NADPH + O2 → 11-deoxycortisol + H2O + NADP+  (endoplasmic reticulum)
   Genes: CYP21A2

50. MAR07938, EC 1.14.99.9
   17alpha-hydroxyprogesterone + H+ + NADPH + 0.5 O2 → 4-androstene-3,17-dione + acetaldehyde + H2O + NADP+  (endoplasmic reticulum)
   Genes: CYP17A1

51. MAR07942, EC 1.1.1.146
   cortisone + H+ + NADPH → cortisol + NADP+  (endoplasmic reticulum)
   Genes: HSD11B1 Closed in the default model.

52. RE2768R, EC 2.3.1.65
   cortisol + H+ + NADPH → 11beta-hydroxyandrost-4-ene-3,17-dione + acetaldehyde + H2O + NADP+  (endoplasmic reticulum)
   Genes: CYP17A1
   Evidence: PMID 10049998 Closed in the default model.

53. MAR07943, EC 1.1.1.-
   cortisone + H+ + NADH → cortisol + NAD+  (endoplasmic reticulum)
   Genes: HSD11B2 Closed in the default model.

54. MAR07945, EC 3.1.6.2
   estrone 3-sulfate + H2O → estrone + H+ + sulfate  (endoplasmic reticulum)
   Genes: STS Closed in the default model.

55. MAR07948, EC 3.1.6.2
   H2O + pregnenolone sulfate → H+ + pregnenolone + sulfate  (endoplasmic reticulum)
   Genes: STS Closed in the default model.

56. MAR07931, EC 5.3.3.1
   NAD+ + pregnenolone → H+ + NADH + progesterone  (endoplasmic reticulum)
   Genes: HSD3B1 or HSD3B2 Closed in the default model.

57. MAR07932, EC 1.14.99.10
   H+ + NADPH + O2 + progesterone → 11-deoxycorticosterone + H2O + NADP+  (endoplasmic reticulum)
   Genes: CYP21A2 Closed in the default model.

58. MAR07937, EC 1.14.99.9
   H+ + NADPH + O2 + progesterone → 17alpha-hydroxyprogesterone + H2O + NADP+  (endoplasmic reticulum)
   Genes: CYP17A1 Closed in the default model.

59. MAR07950, EC 3.1.6.2
   cholesterol-sulfate + H2O → cholesterol + H+ + sulfate  (endoplasmic reticulum)
   Genes: STS Closed in the default model.

60. MAR07952, EC 3.1.6.2
   dehydroepiandrosterone sulfate + H2O → dehydroepiandrosterone + H+ + sulfate  (endoplasmic reticulum)
   Genes: STS Closed in the default model.

61. MAR07965, EC 2.4.1.17
   androsterone + UDP-glucuronate → androsterone-glucuronide + UDP  (endoplasmic reticulum)
   Genes: UGT2B28 or UGT2B7 or UGT2B17 or UGT1A1 or UGT1A8 or UGT1A10

62. MAR07970, EC 1.1.1.270
   androsterone + H+ + NADPH + 1.5 O2 → 16alpha-hydroxydehydroepiandrosterone + 2 H2O + NADP+  (endoplasmic reticulum)
   Genes: HSD17B7

63. MAR07971, EC 5.3.3.1
   16alpha-hydroxydehydroepiandrosterone + H+ + NADH → 5alpha-androstane-3,17-dione + H2O + NAD+  (endoplasmic reticulum)
   Genes: HSD3B1 or HSD3B2

64. MAR07972, EC 5.3.3.1
   16alpha-hydroxydehydroepiandrosterone + H+ + NADPH → 5alpha-androstane-3,17-dione + H2O + NADP+  (endoplasmic reticulum)
   Genes: HSD3B1 or HSD3B2 Closed in the default model.

65. MAR07973, EC 5.3.3.1
   17alpha-hydroxypregnenolone + NAD+ → 17alpha-hydroxyprogesterone + H+ + NADH  (cytosol)
   Genes: HSD3B1 or HSD3B2 Closed in the default model.

66. MAR01989, EC 1.14.15.4
   17alpha-hydroxyprogesterone + H+ + NADPH + O2 → 21-deoxycortisol + H2O + NADP+  (cytosol)
   Genes: CYP11B1 or CYP11B2 Closed in the default model.

67. MAR07974, EC 2.8.2.14
   5-alpha-dihydrotestosterone + PAPS → 5alpha-dihydrotestosterone-sulfate + H+ + PAP  (cytosol)
   Genes: SULT2A1 Closed in the default model.

68. MAR07978, EC 2.8.2.14
   PAPS + testosterone → H+ + PAP + testosterone sulfate  (cytosol)
   Genes: SULT2A1 Closed in the default model.

69. MAR07980, EC 2.4.1.17
   etiocholanolone + UDP-glucuronate → etiocholan-3alpha-ol-17-one 3-glucuronide + UDP  (endoplasmic reticulum)
   Genes: UGT1A1 or UGT1A8 or UGT1A10

70. MAR07987, EC 2.4.1.17
   5-alpha-dihydrotestosterone + UDP-glucuronate → 5alpha-dihydrotestosterone-glucuronide + UDP  (endoplasmic reticulum)
   Genes: UGT2B28 or UGT2B4 or UGT1A1 or UGT1A8 or UGT1A10

71. UDP-Glucuronosyltransferase 1-10 Precursor, Microsomal, EC 2.4.1.17
   bilirubin + UDP-glucuronate → bilirubin-monoglucuronoside + UDP  (endoplasmic reticulum)
   Genes: UGT1A8
   Evidence: PMID 7945246 Closed in the default model.

72. Hydroxylation of Androst-4-Ene-3, 17-Dione, EC 1.14.14.1
   4-androstene-3,17-dione + H+ + NADPH + O2 → H2O + NADP+ + 19-Hydroxyandrost-4-Ene-3,17-Dione  (cytosol)
   Genes: CYP2D6
   Evidence: PMID 21962087 Closed in the default model.

73. ESTR2r, EC 6.2.1.2
   16alpha-hydroxyestrone + H+ + NADH → estriol + NAD+  (endoplasmic reticulum) Closed in the default model.

Genes: ACAA1, EHHADH, HSD17B4, HSD17B10, HADHA, HADH, STS, STARD7, STARD8, STARD13, STAR, STARD9, STARD4, STARD5, STARD6, STARD10, COQ6, CYP2E1, CYP4V2, CYP11A1, CYP21A2, HSD3B1, HSD3B2, CYP11B1, CYP11B2, CYP17A1, SRD5A3, SRD5A1, SRD5A2, AKR1C2, AKR1C1, AKR1C3, AKR1C4, UGT2B10, UGT2A3, UGT2B28, UGT3A1, UGT2B4, UGT1A6, UGT3A2, UGT2B7, UGT2A1, UGT2B15, UGT2B17, UGT2B11, UGT1A5, UGT1A9, UGT1A1, UGT1A8, UGT1A10, UGT1A3, UGT1A7, UGT1A4, TPO, CYP3A43, CYP2D6, CYP3A5, CYP2C18, CYP2J2, CYP19A1, CYP1B1, CYP2C9, CYP2C8, CYP1A1, CYP1A2, CYP4B1, CYP2U1, CYP3A4, CYP3A7, CYP2S1, CYP4F11, CYP4Z1, CYP4F12, CYP4X1, CYP4F8, CYP2B6, CYP2F1, CYP2A13, CYP2A7, CYP2A6, CYP3A7-CYP3A51P, HSD11B1, HSD11B2, HSD17B6, HSD17B2, HSD17B8, CYP2C19, HSD17B1, HSD17B7, HSD17B12, HSD17B11, SULT2A1

Subsystem: Steroid metabolism